One subsystem of Lactobacillus salivarius strain LMG 14477 (Tjmoutinho/Lactobacillus), a genome-scale metabolic model of Ligilactobacillus salivarius: 10 reactions and 6 genes.
The model file names no subsystems; reactions are grouped by the subsystem or pathway that their identifiers have in BiGG, VMH, KEGG or MetaCyc, so a group may be only a fragment of its pathway.

1. 5,10-methylenetetrahydrofolate:NADP+ oxidoreductase, EC 1.5.1.5
   NADP + 5-10-Methylenetetrahydrofolate ⇌ NADPH + 5-10-Methenyltetrahydrofolate  (cytosol)
   Genes: 1624__SBML_DOTESBML_DOT__peg_._660 and 1624__SBML_DOTESBML_DOT__peg_._660

2. 5,10-Methenyltetrahydrofolate 5-hydrolase(decyclizing), EC 3.5.4.9
   H2O + 5-10-Methenyltetrahydrofolate ⇌ H+ + 10-Formyltetrahydrofolate  (cytosol)
   Genes: 1624__SBML_DOTESBML_DOT__peg_._920 or (1624__SBML_DOTESBML_DOT__peg_._660 and 1624__SBML_DOTESBML_DOT__peg_._660)

3. Formate:tetrahydrofolate ligase (ADP-forming), EC 6.3.4.3
   ATP + Formate + Tetrahydrofolate ⇌ ADP + Phosphate + 10-Formyltetrahydrofolate  (cytosol)
   Genes: 1624__SBML_DOTESBML_DOT__peg_._920

4. rxn03005, EC 2.1.2.2
   2 H+ + Tetrahydrofolate + N-Formyl-GAR ⇌ H2O + 5-10-Methenyltetrahydrofolate + GAR  (cytosol)
   Genes: 1624__SBML_DOTESBML_DOT__peg_._795

5. S-Aminomethyldihydrolipoylprotein:(6S)-tetrahydrofolate aminomethyltransferase (ammonia-forming), EC 2.1.2.10
   H2O + 5-10-Methenyltetrahydrofolate ⇌ H+ + 5-Formyltetrahydrofolate  (cytosol)
   Genes: 1624__SBML_DOTESBML_DOT__peg_._795

6. 5-Formyltetrahydrofolate:L-glutamate N-formiminotransferase, EC 2.1.2.5
   L-Glutamate + 5-Formyltetrahydrofolate ⇌ H+ + Tetrahydrofolate + N-Formyl-L-glutamate  (cytosol)
   Genes: 1624__SBML_DOTESBML_DOT__peg_._739

7. 5,6,7,8-Tetrahydrofolate:NADP+ oxidoreductase, EC 1.5.1.3
   NADP + Tetrahydrofolate ⇌ NADPH + H+ + Dihydrofolate  (cytosol)
   Genes: 1624__SBML_DOTESBML_DOT__peg_._835

8. Dihydrofolate:NADP+ oxidoreductase, EC 1.5.1.3
   NADP + Dihydrofolate ⇌ NADPH + H+ + Folate  (cytosol)
   Genes: 1624__SBML_DOTESBML_DOT__peg_._835

9. 5-Formyltetrahydrofolate cyclo-ligase (ADP-forming), EC 6.3.3.2
   ATP + 5-Formyltetrahydrofolate → ADP + Phosphate + 5-10-Methenyltetrahydrofolate  (cytosol)
   Genes: 1624__SBML_DOTESBML_DOT__peg_._675

10. 5-methyltetrahydrofolate:NADP+ oxidoreductase, EC 1.5.1.20
   NADPH + H+ + 5-10-Methylenetetrahydrofolate → NADP + 5-Methyltetrahydrofolate  (cytosol)

Subsystem: One carbon pool by folate